N-glycan degradation in Escherichia coli 2850400
Subsystem of AGORA2 Escherichia coli 2850400, a genome-scale metabolic model of Escherichia coli 2850400, version 2.01. It holds 8 reactions and 7 genes.

1. CMP-N-acetylneuraminate:alpha-N-acetylneuraminyl-2,3-beta-D-galactoside alpha-2,8-N-acetylneuraminyltransferase
   CMP-N-acetyl-beta-neuraminate(2-) + alpha-N-acetylneuraminosyl-(2->3)-beta-D-galactosyl-(1->4)-beta-D-glucosylceramide(1-) ⇌ CMP + GD3 + H+  (cytosol)
   Genes: EC2850400_RS21455

2. CMP-N-acetylneuraminate:alpha-N-acetylneuraminyl-2,3-beta-D-galactoside alpha-2,8-N-acetylneuraminyltransferase
   alpha-N-Acetylneuraminyl-2,3-beta-D-galactosyl-R + CMP-N-acetyl-beta-neuraminate(2-) ⇌ alpha-N-Acetylneuraminyl-2,8-alpha-N-acetylneuraminyl-2,3-beta-D- galactosyl-R + CMP + H+  (cytosol)
   Genes: EC2850400_RS21455

3. Acylneuraminyl hydrolase
   N-acetylneuraminate + GT1b ⇌ GQ1 + H2O  (cytosol)
   Genes: WP_001715429.1

4. Acylneuraminyl hydrolase
   N-acetylneuraminate + D-galactosyl-N-acylsphingosine + H+ ⇌ N-Acetylneuraminyl-Galactosylceramide + H2O  (cytosol)
   Genes: WP_001715429.1

5. beta-L-galactose-1-phosphate phosphohydrolase
   D-galactopyranose 1-phosphate + H2O ⇌ L-Galactose + phosphate  (cytosol)
   Genes: WP_001388000.1

6. Dolichyl-beta-D-mannosyl-phosphate dolichylphosphohydrolase
   Dolichyl phosphate D-mannose, human liver homolog + 10 H2O ⇌ dolichyl phosphate(2-) + 10 H+ + 10 D-Mannose  (cytosol)
   Genes: WP_001699308.1

7. D-Galactosyl-N-acetyl-D-galactosaminyl-(N-acetylneuraminyl)-D- galactosyl-D-glucosylceramide galactohydrolase
   ganglioside GM1 + H2O ⇌ N-Acetyl-D-galactosaminyl-1,4-beta-N-acetylneuraminyl-2,3-alpha-D- galactosyl-1,4-beta-D-glucosylceramide + D-Galactose  (cytosol)
   Genes: EC2850400_RS21795

8. UDP-alpha-D-galactose:D-galactosyl-(1->4)-beta-D-glucosyl-R 3-beta-galactosyltransferase
   D-Galactosyl-1,4-beta-D-glucosyl-R + UDP-D-galactose(2-) ⇌ D-Galactosyl-1,3-beta-D-galactosyl-1,4-beta-D-glucosyl-R + H+ + UDP  (cytosol)
   Genes: EC2850400_RS22565 or WP_001389284.1

Genes: EC2850400_RS21455, WP_001715429.1, WP_001388000.1, WP_001699308.1, EC2850400_RS21795, EC2850400_RS22565, WP_001389284.1